One subsystem of MAG1 (Sahak212/metabolic_models), a genome-scale metabolic model of an organism or community that the file does not name: 41 reactions and 1 gene.

reaction | equation | compartment | EC | gene rule | PMID
2,5-dioxopentanoate:NADP+ 5-oxidoreductase | H2O + NADP + 2,5-Dioxopentanoate <-> 2 H+ + 2-Oxoglutarate + NADPH | cytosol | 1.2.1.3, 1.1.1.70 | gnl_Prokka_MAG1_2_1930225_1931640 | -
Acetaldehyde:NAD+ oxidoreductase | H2O + NAD + Acetaldehyde -> 2 H+ + NADH + Acetate | cytosol | 1.2.1.3, 1.1.1.70 | gnl_Prokka_MAG1_2_1930225_1931640 | -
3-aminopropanal:NAD+ oxidoreductase | 2 H+ + NADH + beta-Alanine <-> H2O + NAD + 3-Aminopropanal | cytosol | 1.2.1.3, 1.1.1.70 | gnl_Prokka_MAG1_2_1930225_1931640 | -
D-Glyceraldehyde:NAD+ oxidoreductase | H2O + NAD + D-Glyceraldehyde -> 2 H+ + NADH + Glycerate | cytosol | 1.2.1.3, 1.1.1.70 | gnl_Prokka_MAG1_2_1930225_1931640 | -
4-Aminobutyraldehyde:NAD+ oxidoreductase | H2O + NADP + 4-Aminobutanal -> 2 H+ + NADPH + GABA | cytosol | 1.2.1.3, 1.1.1.70 | gnl_Prokka_MAG1_2_1930225_1931640 | -
Tryptamine:oxygen oxidoreductase(deaminating)(flavin-containing) | H2O + O2 + Tryptamine -> NH3 + H2O2 + Indoleacetaldehyde | cytosol | 1.4.3.4, 1.4.3.9 | - | -
Indole-3-acetaldehyde:NAD+ oxidoreductase | H2O + NAD + Indoleacetaldehyde <-> 2 H+ + NADH + Indoleacetate | cytosol | 1.2.1.3, 1.1.1.70 | gnl_Prokka_MAG1_2_1930225_1931640 | -
Tyramine:oxygen oxidoreductase(deaminating)(flavin-containing) | H2O + O2 + Tyramine -> NH3 + H2O2 + 4-Hydroxyphenylacetaldehyde | cytosol | 1.4.3.4, 1.4.3.9 | - | -
Aminoacetone:oxygen oxidoreductase(deaminating)(flavin-containing) | H2O + O2 + Aminoacetone -> NH3 + 2-Oxopropanal + H2O2 | cytosol | 1.4.3.4, 1.4.3.9 | - | -
4-[(1R)-2-Amino-1-hydroxyethyl]-1,2-benzenediol:oxygen oxidoreductase(deaminating)(flavin-containing) | H2O + O2 + Arterenol -> NH3 + H2O2 + 3,4-Dihydroxymandelaldehyde | cytosol | 1.4.3.4, 1.4.3.9 | - | -
3,4-Dihydroxymandelaldehyde:NAD+ oxidoreductase | H2O + NAD + 3,4-Dihydroxymandelaldehyde <-> 2 H+ + NADH + Dihydroxymandelic acid | cytosol | 1.2.1.3, 1.1.1.70 | gnl_Prokka_MAG1_2_1930225_1931640 | -
4-aminobutanal:NAD+ 1-oxidoreductase | H2O + NAD + 4-Aminobutanal -> 2 H+ + NADH + GABA | cytosol | 1.2.1.3, 1.1.1.70 | gnl_Prokka_MAG1_2_1930225_1931640 | -
Phenethylamine:oxygen oxidoreductase (deaminating) | H2O + O2 + Phenethylamine -> NH3 + H2O2 + alpha-Tolualdehyde | cytosol | 1.4.3.4, 1.4.3.9 | - | -
5-Hydroxytryptamine:oxygen oxidoreductase(deaminating)(flavin-containing) | H2O + O2 + Serotonin -> NH3 + H2O2 + 5-Hydroxyindoleacetaldehyde | cytosol | 1.4.3.4, 1.4.3.9 | - | -
5-Hydroxyindoleacetaldehyde:NAD+ oxidoreductase | H2O + NAD + 5-Hydroxyindoleacetaldehyde <-> 2 H+ + NADH + 5-Hydroxyindoleacetate | cytosol | 1.2.1.3, 1.1.1.70 | gnl_Prokka_MAG1_2_1930225_1931640 | -
4-[(1R)-1-Hydroxy-2-(methylamino)ethyl]-1,2-benzenediol:oxygen oxidoreductase(deaminating)(flavin-containing) | H2O + O2 + L-Adrenaline -> H2O2 + 3,4-Dihydroxymandelaldehyde + Methanamine | cytosol | 1.4.3.4, 1.4.3.9 | - | -
2-Propyn-1-al:NAD+ oxidoreductase | H2O + NAD + 2-Propyn-1-al <-> 2 H+ + NADH + Propynoate | cytosol | 1.2.1.3, 1.1.1.70 | gnl_Prokka_MAG1_2_1930225_1931640 | -
D-Glucuronolactone:NAD+ oxidoreductase | 2 H2O + NAD + Glucurone -> 3 H+ + NADH + D-Glucarate | cytosol | 1.2.1.3, 1.1.1.70 | gnl_Prokka_MAG1_2_1930225_1931640 | -
4-Trimethylammoniobutanal:NAD+ 1-oxidoreductase | H2O + NAD + 4-Trimethylammoniobutanal <-> 2 H+ + NADH + gamma-butyrobetaine | cytosol | 1.2.1.3, 1.1.1.70 | gnl_Prokka_MAG1_2_1930225_1931640 | -
(S)-Methylmalonate semialdehyde:NAD+ oxidoreductase | H2O + NAD + 3-Oxo-2-methylpropanoate <-> 2 H+ + NADH + Methylmalonate | cytosol | 1.2.1.3, 1.1.1.70 | gnl_Prokka_MAG1_2_1930225_1931640 | -
N-Acetylputrescine:oxygen oxidoreductase(deaminating)(flavin-containing) | H2O + O2 + N-Acetylputrescine -> NH3 + H2O2 + N4-Acetylaminobutanal | cytosol | 1.4.3.4, 1.4.3.9 | - | -
N4-Acetylaminobutanal:NAD+ oxidoreductase | H2O + NAD + N4-Acetylaminobutanal <-> 2 H+ + NADH + 4-Acetamidobutanoate | cytosol | 1.2.1.3, 1.1.1.70 | gnl_Prokka_MAG1_2_1930225_1931640 | -
Imidazole acetaldehyde:NAD+ oxidoreductase | H2O + NAD + Imidazole acetaldehyde <-> 2 H+ + NADH + 4-Imidazoleacetate | cytosol | 1.2.1.3, 1.1.1.70 | gnl_Prokka_MAG1_2_1930225_1931640 | -
4-(2-Aminoethyl)-1,2-benzenediol:oxygen oxidoreductase(deaminating)(flavin-containing) | H2O + O2 + Dopamine -> NH3 + H2O2 + Protocatechuatealdehyde | cytosol | 1.4.3.4, 1.4.3.9 | - | -
3,4-Dihydroxyphenylacetaldehyde:NAD+ oxidoreductase | H2O + NAD + Protocatechuatealdehyde <-> 2 H+ + NADH + Homoprotocatechuate | cytosol | 1.2.1.3, 1.1.1.70 | gnl_Prokka_MAG1_2_1930225_1931640 | -
3alpha,7alpha-Dihydroxy-5beta-cholestan-26-al:NAD+ oxidoreductase | H2O + NAD + 3alpha,7alpha-Dihydroxy-5beta-cholestan-26-al <-> 2 H+ + NADH + 3alpha,7alpha-Dihydroxy-5beta-cholestanate | cytosol | 1.2.1.3, 1.1.1.70 | gnl_Prokka_MAG1_2_1930225_1931640 | -
N-Methylhistamine:oxygen oxidoreductase (deaminating) (copper-containing) | H2O + O2 + 3-Methylhistamine -> NH3 + H2O2 + Methylimidazoleacetaldehyde | cytosol | 1.4.3.4, 1.4.3.9 | - | -
3-Methoxytyramine:oxygen oxidoreductase (deaminating) (copper-containing) | H2O + O2 + 3-Methoxytyramine -> NH3 + H2O2 + 3-Methoxy-4-hydroxyphenylacetaldehyde | cytosol | 1.4.3.4, 1.4.3.9 | - | -
L-Normetanephrine:oxygen oxidoreductase (deaminating) (copper-containing) | H2O + O2 + L-Normetanephrine -> NH3 + H2O2 + 3-Methoxy-4-hydroxyphenylglycolaldehyde | cytosol | 1.4.3.4, 1.4.3.9 | - | -
3-Methoxy-4-hydroxyphenylglycolaldehyde:NAD+ oxidoreductase | H2O + NAD + 3-Methoxy-4-hydroxyphenylglycolaldehyde <-> 2 H+ + NADH + Vanillylmandelic acid | cytosol | 1.2.1.3, 1.1.1.70 | gnl_Prokka_MAG1_2_1930225_1931640 | -
L-Metanephrine:oxygen oxidoreductase (deaminating) (flavin-containing) | H2O + O2 + L-Metanephrine -> H2O2 + Methanamine + 3-Methoxy-4-hydroxyphenylglycolaldehyde | cytosol | 1.4.3.4, 1.4.3.9 | - | -
3-Hydroxykynurenamine:oxygen oxidoreductase(deaminating)(flavin-containing) | O2 + 3-Hydroxykynurenamine -> NH3 + H2O2 + Quinoline-4,8-diol | cytosol | 1.4.3.4, 1.4.3.9 | - | -
5-Hydroxykynurenamine:oxygen oxidoreductase(deaminating)(flavin-containing) | O2 + 5-Hydroxykynurenamine -> NH3 + H2O2 + Quinoline-4,6-diol | cytosol | 1.4.3.4, 1.4.3.9 | - | -
Chloroacetaldehyde:NAD+ oxidoreductase | H2O + NAD + 2-Chloroethanal <-> 2 H+ + NADH + Chloroacetic acid | cytosol | 1.2.1.3, 1.1.1.70 | gnl_Prokka_MAG1_2_1930225_1931640 | -
Aldehyde:NAD+ oxidoreductase | H2O + NAD + Perillaldehyde <-> 2 H+ + NADH + Perillic acid | cytosol | 1.2.1.3, 1.1.1.70 | gnl_Prokka_MAG1_2_1930225_1931640 | -
1-octanal dehydrogenase (NAD+) | H2O + NAD + octanal <-> 2 H+ + NADH + octanoate | cytosol | 1.2.1.3, 1.1.1.70 | gnl_Prokka_MAG1_2_1930225_1931640 | -
fatty aldehyde dehydrogenase | H2O + NAD + 1-Octanal <-> 2 H+ + NADH + octanoate | cytosol | 1.2.1.3, 1.1.1.70 | gnl_Prokka_MAG1_2_1930225_1931640 | -
didemethylcitalopram:oxygen oxidoreductase(deaminating)(flavin-containing) | H2O + O2 + Didemethylcitalopram -> NH3 + H2O2 + Citalopram aldehyde | cytosol | 1.4.3.4, 1.4.3.9 | - | -
Citalopram:oxygen oxidoreductase(deaminating)(flavin-containing) | H2O + O2 + Citalopram -> H2O2 + Citalopram aldehyde + (CH3)2NH | cytosol | 1.4.3.4, 1.4.3.9 | - | -
Demethylcitalopram:oxygen oxidoreductase(deaminating)(flavin-containing) | H2O + O2 + Demethylcitalopram -> H2O2 + Methanamine + Citalopram aldehyde | cytosol | 1.4.3.4, 1.4.3.9 | - | -
3-Butyn-1-al:NAD+ oxidoreductase | H2O + NAD + 3-Butyn-1-al <-> 2 H+ + NADH + 3-Butynoate | cytosol | 1.2.1.3, 1.1.1.70 | gnl_Prokka_MAG1_2_1930225_1931640 | -

Subsystem: dopamine degradation